One subsystem of 1496.6005.PATRIC.KEGGprot.bhi (csbl/cdifficile_diet_interactions), a genome-scale metabolic model of an organism or community that the file does not name: 8 reactions and 10 genes.
The model file names no subsystems; reactions are grouped by the subsystem or pathway that their identifiers have in BiGG, VMH, KEGG or MetaCyc, so a group may be only a fragment of its pathway.
Gene identifiers with a prefix, such as shal:SHALO_1495, appear to be sequence matches in KEGG and can belong to other species.

1. rxn03790, EC 1.97.1.8
   PCE + H+ <=> TCE + Cl-  (cytosol)
   Genes: shal:SHALO_1495

2. rxn03792, EC 1.97.1.8
   TCE + H+ <=> cis-1,2-Dichloroethene + Cl-  (cytosol)
   Genes: shal:SHALO_1495

3. rxn03791, EC 1.97.1.8
   H+ + TCE <=> trans-1,2-Dichloroethene + Cl-  (cytosol)
   Genes: shal:SHALO_1495

4. cis-3-Chloro-2-propene-1-ol:NAD+ oxidoreductase, EC 1.1.1.1
   cis-3-Chloro-2-propene-1-ol + NAD <=> cis-3-Chloroallyl aldehyde + NADH + H+  (cytosol)
   Genes: cdf:CD630_03340 or toc:Toce_0214 or tal:Thal_0399 or pdc:CDIF630_03291 or pfu:PF0075 or cdc:CD196_2753

5. rxn06890, EC 1.2.1.3
   H2O + cis-3-Chloroallyl aldehyde => cis-3-Chloroacrylic acid + 3 H+  (cytosol)
   Genes: cdf:CD630_22060

6. Chloroacetaldehyde:NAD+ oxidoreductase, EC 1.2.1.-, 1.2.1.3
   2-Chloroethanal + H2O + NAD <=> Chloroacetic acid + NADH + 2 H+  (cytosol)
   Genes: cdf:CD630_22060

7. Formaldehyde dehydrogenase, EC 1.2.1.46
   H2O + NAD + Formaldehyde <=> NADH + Formate + 2 H+  (cytosol)
   Genes: malk:MalAC0309_0109

8. Reduced Ferredoxin:Acetylene Oxidoreductase (Atp-Hydrolysing), EC 1.18.6.1
   Ethyne + H2O + ATP + H+ + Reducedferredoxin <=> Ethylene + ADP + Phosphate + Oxidizedferredoxin  (cytosol)
   Genes: mzi:HWN40_01995

Genes: shal:SHALO_1495, cdf:CD630_03340, toc:Toce_0214, tal:Thal_0399, pdc:CDIF630_03291, pfu:PF0075, cdc:CD196_2753, cdf:CD630_22060, malk:MalAC0309_0109, mzi:HWN40_01995

Subsystem: Chloroalkane and chloroalkene degradation